Pyruvate metabolism in an organism or community that the file does not name
Subsystem of ModelinRefCondition_gmp (SystemsBioinformatics/cbmpy), a genome-scale metabolic model of an organism or community that the file does not name. It holds 5 reactions.
The model file names no subsystems; reactions are grouped by the subsystem or pathway that their identifiers have in BiGG, VMH, KEGG or MetaCyc, so a group may be only a fragment of its pathway.

1. D-Lactaldehyde_NAD+ oxidoreductase (glutathione-formylating) (LALDO)
   Nicotinamide adenine dinucleotide + Reduced glutathione + D-Lactaldehyde ⇌ H+ + Nicotinamide adenine dinucleotide - reduced + (R)-S-Lactoylglutathione  (cytosol)

2. D-lactate dehydrogenase (LDH_D), EC 1.1.1.28
   Nicotinamide adenine dinucleotide + D-Lactate ⇌ H+ + Nicotinamide adenine dinucleotide - reduced + Pyruvate  (cytosol)

3. acetate kinase (ACKr), EC 2.7.2.1, 2.7.2.15
   ATP + Acetate ⇌ ADP + Acetyl phosphate  (cytosol)

4. phosphotransacetylase (PTAr), EC 2.3.1.8
   Acetyl-CoA + Phosphate ⇌ Coenzyme A + Acetyl phosphate  (cytosol)

5. acetyl-CoA synthetase (ACS), EC 6.2.1.1
   ATP + Coenzyme A + Acetate → Diphosphate + Acetyl-CoA + AMP  (cytosol)